FNEB7-bin-2_model_KBase_model (celawson87/reverseEcology): Citrate cycle (TCA cycle)
Organism: an organism or community that the file does not name
6 reactions and 7 genes.
The model file names no subsystems; reactions are grouped by the subsystem or pathway that their identifiers have in BiGG, VMH, KEGG or MetaCyc, so a group may be only a fragment of its pathway.

1. Succinate:CoA ligase (ADP-forming), EC 6.2.1.5
   ATP + CoA + Succinate <-> ADP + Phosphate + Succinyl-CoA  (cytosol_0)
   Genes: (FNEB7-bin-2.genome.CDS.2339) and (FNEB7-bin-2.genome.CDS.2338 or FNEB7-bin-2.genome.CDS.2337)

2. isocitrate hydro lyase cis aconitate forming, EC 4.2.1.3
   Isocitrate <-> H2O + cis-Aconitate  (cytosol_0)
   Genes: FNEB7-bin-2.genome.CDS.2142 or FNEB7-bin-2.genome.CDS.2143

3. citrate hydro lyase cis aconitate forming, EC 4.2.1.3, 4.2.1.4
   Citrate <-> H2O + cis-Aconitate  (cytosol_0)
   Genes: FNEB7-bin-2.genome.CDS.2142 or FNEB7-bin-2.genome.CDS.2143

4. acetyl CoA oxaloacetate C acetyltransferase thioester hydrolysing, EC 2.3.3.1, 2.3.3.16, 2.3.3.3
   H2O + Acetyl-CoA + Oxaloacetate -> CoA + H+ + Citrate  (cytosol_0)
   Genes: FNEB7-bin-2.genome.CDS.1814

5. 3-Carboxy-1-hydroxypropyl-ThPP:lipoamde, EC 1.2.4.2
   Lipoamide + 3-Carboxy-1-hydroxypropyl-ThPP <-> TPP + S-Succinyldihydrolipoamide  (cytosol_0)
   Genes: FNEB7-bin-2.genome.CDS.2175

6. 2-Oxoglutarate:Thiamin diphosphate 2-oxidoreductase(decarboxylating, EC 1.2.4.2
   2-Oxoglutarate + TPP + H+ -> CO2 + 3-Carboxy-1-hydroxypropyl-ThPP  (cytosol_0)
   Genes: FNEB7-bin-2.genome.CDS.2175

Genes: FNEB7-bin-2.genome.CDS.2175, FNEB7-bin-2.genome.CDS.2339, FNEB7-bin-2.genome.CDS.2338, FNEB7-bin-2.genome.CDS.2337, FNEB7-bin-2.genome.CDS.2142, FNEB7-bin-2.genome.CDS.2143, FNEB7-bin-2.genome.CDS.1814